AGORA2 Streptococcus oralis Uo5: Methionine and cysteine metabolism
Organism: Streptococcus oralis Uo5
21 reactions and 22 genes.

- 5 Methyltetrahydropteroyltri L glutamate + S-Adenosyl-L-homocysteine + H+ <=> S-Adenosyl-L-methionine + Tetrahydropteroyltri L glutamate in the cytosol. Methyltransferase (EC 2.1.1.-), encoded by g.3717.peg.226.
- S-Adenosyl-L-homocysteine + H2O <=> Adenine + S-Ribosyl-L-homocysteine in the cytosol. S-adenosylhomocysteine nucleosidase reversible (EC 3.2.2.9), encoded by g.3717.peg.351 and g.3717.peg.351.
- S-Ribosyl-L-homocysteine => 4,5-dihydroxy-2,3-pentanedione + L-homocysteine in the cytosol. S-ribosylhomocysteine cleavage enzyme (EC 4.4.1.21), encoded by g.3717.peg.53.
- O-Acetyl-L-homoserine + Reduced thioredoxin + thiosulfate(2-) <=> Acetate + H+ + L-homocysteine + Sulfite + Oxidized thioredoxin in the cytosol. O-Acetyl-L-homoserine acetate-lyase (EC 2.5.1.49), encoded by 927666.3.peg.763.
- O-Acetyl-L-serine + Reduced thioredoxin + thiosulfate(2-) <=> Acetate + L-cysteine + H+ + Sulfite + Oxidized thioredoxin in the cytosol. cysteine synthase (Thiosulfate) (EC 2.5.1.47), encoded by 927666.3.peg.1819.
- L-cysteine + H2O => Hydrogen sulfide + Ammonium + Pyruvate in the cytosol. Cysteine Desulfhydrase (EC 4.4.1.1), encoded by g.3717.peg.1501.
- O-Acetyl-L-homoserine + Hydrogen sulfide => Acetate + H+ + L-homocysteine in the cytosol. O-acetylhomoserine (thiol)-lyase (EC 2.5.1.49), encoded by 927666.3.763.peg.
- L-homocysteine + L-serine => L-cystathionine + H2O in the cytosol. Cystathionine Beta-Synthase (EC 4.2.1.22), encoded by 927666.3.1819_5.peg.
- L-cystathionine + H2O => L-homocysteine + Ammonium + Pyruvate in the cytosol. cystathionine b-lyase (EC 4.4.1.8), encoded by 927666.3.618_18.peg.
- 5 Methyltetrahydropteroyltri L glutamate + L-homocysteine => L-methionine + Tetrahydropteroyltri L glutamate in the cytosol. 5 methyltetrahydropteroyltriglutamate homocysteine S methyltransferase (EC 2.1.1.14), encoded by 927666.3.1407_18.peg.
- ATP + H2O + L-methionine => S-Adenosyl-L-methionine + phosphate + Diphosphate in the cytosol. Methionine Adenosyltransferase (EC 2.5.1.6), encoded by g.3717.peg.635.
- L-Methionine Sulfoxide + Reduced thioredoxin <=> H2O + L-methionine + Oxidized thioredoxin in the cytosol. L-methionine-S-oxide reductase, reversible (EC 1.8.4.13, 1.8.4.14), encoded by g.3717.peg.1331 or g.3717.peg.1812.
- L-cysteine + O-Succinyl-L-homoserine <=> L-cystathionine + H+ + Succinate in the cytosol. O-succinylhomoserine lyase reversible (EC 4.2.99.9), encoded by 927666.3.peg.585.
- O-Acetyl-L-serine + Hydrogen sulfide => Acetate + L-cysteine + H+ in the cytosol. cysteine synthase (EC 2.5.1.47), encoded by 927666.3.1819_5.peg.
- O-Acetyl-L-homoserine + L-cysteine => Acetate + L-cystathionine + H+ in the cytosol. O-Acetyl-L-homoserine succinate-lyase (adding cysteine) (EC 2.5.1.48), encoded by 927666.3.585.peg.
- Hydrogen sulfide + O-Succinyl-L-homoserine => H+ + L-homocysteine + Succinate in the cytosol. O-succinylhomoserine lyase (H2S), irreversible (EC 4.2.99.9), encoded by 927666.3.peg.585.
- L-homoserine + Succinyl-CoA => CoA + O-Succinyl-L-homoserine in the cytosol. homoserine O-succinyltransferase (EC 2.3.1.46), encoded by 927666.3.1343.peg.
- H2O + O-Succinyl-L-homoserine => 2-Oxobutanoate + H+ + Ammonium + Succinate in the cytosol. O-succinylhomoserine lyase (elimination), encoded by g.3717.peg.1589.
- 3-Mercaptolactate + NAD+ <=> H+ + 3-mercaptopyruvate + NADH in the cytosol. 3-Mercaptolactate:NAD+ Oxidoreductase (EC 1.1.1.27), encoded by g.3717.peg.1560.
- Acetyl-CoA + L-serine => O-Acetyl-L-serine + CoA in the cytosol. Serine acetyltransferase (EC 2.3.1.30), encoded by 927666.3.117_3.peg or 927666.3.1403_1.peg.
- L-serine => Ammonium + Pyruvate in the cytosol. L-Serine Ammonia-Lyase Ec:4.3.1.17, encoded by g.3717.peg.98 and g.3717.peg.680.